iECO111_1330 (pascalaldo/bigg_models_data): Glycine and Serine Metabolism
Organism: an organism or community that the file does not name
14 reactions and 14 genes.

- NADP+ + D-Serine <-> NADPH + H+ + 2-Aminomalonate semialdehyde in the cytosol. D-serine dehydrogenase, encoded by ECO111_1942.
- NADP+ + L-Serine <-> NADPH + H+ + 2-Aminomalonate semialdehyde in the cytosol. L-serine dehydrogenase (EC 1.1.1.276), encoded by ECO111_1942.
- ATP + (R)-Glycerate -> D-Glycerate 2-phosphate + H+ + ADP in the cytosol. glycerate kinase (EC 2.7.1.165, 2.7.1.31), encoded by ECO111_3946.
- N-Methyltryptophan + H2O + O2 -> Formaldehyde + L-Tryptophan + Hydrogen peroxide in the cytosol. N-methyltryptophan oxidase (EC 1.5.3.2), encoded by ECO111_1336.
- NAD+ + 3-Phospho-D-glycerate -> 3-Phosphohydroxypyruvate + NADH + H+ in the cytosol. phosphoglycerate dehydrogenase (EC 1.1.1.95), encoded by ECO111_3650.
- L-Glutamate + 3-Phosphohydroxypyruvate -> 2-Oxoglutarate + O-Phospho-L-serine in the cytosol. phosphoserine transaminase (EC 2.6.1.52), encoded by ECO111_0975.
- H2O + O-Phospho-L-serine -> Phosphate + L-Serine in the cytosol. phosphoserine phosphatase (L-serine) (EC 3.1.3.3), encoded by ECO111_5249.
- 5,6,7,8-Tetrahydrofolate + L-Serine <-> H2O + 5,10-Methylenetetrahydrofolate + Glycine in the cytosol. glycine hydroxymethyltransferase, reversible (EC 2.1.2.1), encoded by ECO111_3277.
- Acetyl-CoA + Glycine <-> L-2-Amino-3-oxobutanoate + CoA in the cytosol. glycine C-acetyltransferase (EC 2.3.1.29, 2.3.1.37), encoded by ECO111_4442.
- L-Serine -> Pyruvate + Ammonium in the cytosol. L-serine deaminase (EC 4.3.1.15, 4.3.1.17, 4.3.1.19), encoded by ECO111_3522 or ECO111_2320 or ECO111_2320 or ECO111_4535.
- O-Phospho-L-serine + H2O -> L-Serine + Phosphate in the periplasm. phospho-L-serine phosphatase (periplasmic) (EC 3.1.3.3), encoded by ECO111_4930.
- H2O + Sarcosine + O2 -> Formaldehyde + Hydrogen peroxide + Glycine in the cytosol. sarcosine oxidase (EC 1.5.3.1), encoded by ECO111_1336.
- D-Serine -> Pyruvate + Ammonium in the cytosol. D-serine deaminase (EC 4.3.1.18), encoded by dsdA.
- L-Threonine + NAD+ -> L-2-Amino-3-oxobutanoate + NADH + H+ in the cytosol. L-threonine dehydrogenase (EC 1.1.1.103), encoded by ECO111_4441.

Genes: ECO111_1942, ECO111_3277, ECO111_4442, ECO111_3946, ECO111_1336, ECO111_3650, ECO111_0975, ECO111_5249, ECO111_4930, dsdA, ECO111_3522, ECO111_2320, ECO111_4535, ECO111_4441